iSG_2 (TrinhLab/ctherm-gem): Fructose and mannose metabolism
Organism: an organism or community that the file does not name
5 reactions and 6 genes.
The model file names no subsystems; reactions are grouped by the subsystem or pathway that their identifiers have in BiGG, VMH, KEGG or MetaCyc, so a group may be only a fragment of its pathway.

reaction | equation | compartment | EC | gene rule | PMID
Fucose-1-phosphate guanylyltransferase | L-Fucose 1-phosphate + GTP → GDP-L-fucose + Diphosphate | cytosol | 2.7.7.30 | - | -
GDP-L-fucose synthase | GDP-L-fucose + NADP+ ⇌ GDP-4-dehydro-6-deoxy-D-mannose + H+ + NADPH | cytosol | 1.1.1.271 | - | -
Mannose 1 phosphate guanylyltransferase | GTP + H+ + D-Mannose 1-phosphate → GDP-D-mannose + Diphosphate | cytosol | 2.7.7.13 | CLO1313_RS05760 or CLO1313_RS13370 or CLO1313_RS03450 | -
D-mannose-6-phosphate aldose-ketose-isomerase | D-Mannose 6-phosphate ⇌ D-Fructose 6-phosphate | cytosol | 5.3.1.8 | CLO1313_RS03465 | -
D sorbitol dehydrogenase  D fructose producing | NAD+ + D-Sorbitol → D-Fructose + H+ + NADH | cytosol | 1.1.1.14, 1.1.1.15 | CLO1313_RS09270 or CLO1313_RS00395 | -